rk_E_siliculosus (natJimenez/eukaryo_methods): Fatty acid biosynthesis
Organism: an organism or community that the file does not name
49 reactions and 30 genes.
The model file names no subsystems; reactions are grouped by the subsystem or pathway that their identifiers have in BiGG, VMH, KEGG or MetaCyc, so a group may be only a fragment of its pathway.

1. acetyl-CoA:carbon-dioxide ligase (ADP-forming), EC 6.4.1.2
   ATP + Acetyl-CoA + HCO3- ⇌ ADP + Orthophosphate + Malonyl-CoA  (system)
   Genes: CBN79325.1 or CBJ33757.1 or CBJ32783.1
   Note: Included by getKEGGModelForOrganism (using HMMs)

2. Malonyl-CoA:[acyl-carrier-protein] S-malonyltransferase, EC 2.3.1.39, 2.3.1.85, 2.3.1.86, 2.3.1.-
   Malonyl-CoA + Acyl-carrier protein ⇌ CoA + Malonyl-[acyl-carrier protein]  (system)
   Genes: CBN74809.1 or CBJ33584.1
   Note: Included by getKEGGModelForOrganism (using HMMs)

3. Acyl-[acyl-carrier-protein]:malonyl-[acyl-carrier-protein] C-acyltransferase (decarboxylating), EC 2.3.1.41, 2.3.1.85, 2.3.1.86, 2.3.1.179
   Malonyl-[acyl-carrier protein] + Acetyl-[acyl-carrier protein] ⇌ CO2 + Acyl-carrier protein + Acetoacetyl-[acp]  (system)
   Genes: CBJ33584.1 or CBN77121.1 or CBN77813.1 or CBN76727.1
   Note: Included by getKEGGModelForOrganism (using HMMs)

4. (3R)-3-hydroxybutanoyl-[acyl-carrier protein]:NADP+ oxidoreductase, EC 1.1.1.100, 1.1.1.-, 2.3.1.85, 2.3.1.86
   NADP+ + (3R)-3-Hydroxybutanoyl-[acyl-carrier protein] ⇌ NADPH + H+ + Acetoacetyl-[acp]  (system)
   Genes: CBJ48414.1 or CBN78841.1 or CBJ28016.1 or CBJ28018.1 or CBN74948.1 or CBJ28015.1 or CBN74950.1 or CBN78054.1 or CBJ31195.1 or CBN75739.1 or CBN76651.1 or CBJ33584.1
   Note: Included by getKEGGModelForOrganism (using HMMs)

5. acetyl-CoA:malonyl-[acyl-carrier protein] C-acetyltransferase (decarboxylating), EC 2.3.1.180
   Acetyl-CoA + Malonyl-[acyl-carrier protein] ⇌ CoA + CO2 + Acetoacetyl-[acp]  (system)
   Genes: CBN77814.1
   Note: Included by getKEGGModelForOrganism (using HMMs)

6. acetyl-CoA:[acyl-carrier-protein] S-acetyltransferase, EC 2.3.1.38, 2.3.1.85, 2.3.1.86, 2.3.1.-
   Acetyl-CoA + Acyl-carrier protein ⇌ CoA + Acetyl-[acyl-carrier protein]  (system)
   Genes: CBJ33584.1
   Note: Included by getKEGGModelForOrganism (using HMMs)

7. hexadecanoyl-[acyl-carrier protein] hydrolase, EC 2.3.1.85, 3.1.2.14
   H2O + Hexadecanoyl-[acp] ⇌ Acyl-carrier protein + Hexadecanoic acid  (system)
   Genes: CBJ33584.1
   Note: Included by getKEGGModelForOrganism (using HMMs)

8. Palmitate:CoA ligase (AMP-forming), EC 6.2.1.3
   ATP + CoA + Hexadecanoic acid ⇌ Diphosphate + AMP + Palmitoyl-CoA  (system)
   Genes: CBN78354.1 or CBJ27350.1 or CBJ32681.1 or CBJ33608.1
   Note: Included by getKEGGModelForOrganism (using HMMs)

9. dodecanoyl-[acyl-carrier-protein] hydrolase, EC 3.1.2.14, 3.1.2.21
   H2O + Dodecanoyl-[acyl-carrier protein] ⇌ Acyl-carrier protein + Dodecanoic acid  (system)
   Genes: CBN76062.1
   Note: Included by getKEGGModelForOrganism (using HMMs)

10. dodecanoyl-[acyl-carrier-protein]:malonyl-[acyl-carrier-protein] C-acyltransferase (decarboxylating), EC 2.3.1.41, 2.3.1.85, 2.3.1.86, 2.3.1.179
   Malonyl-[acyl-carrier protein] + Dodecanoyl-[acyl-carrier protein] ⇌ CO2 + Acyl-carrier protein + 3-Oxotetradecanoyl-[acp]  (system)
   Genes: CBJ33584.1 or CBN77121.1 or CBN77813.1 or CBN76727.1
   Note: Included by getKEGGModelForOrganism (using HMMs)

11. butyryl-[acyl-carrier protein]:malonyl-[acyl-carrier-protein] C-acyltransferase (decarboxylating), EC 2.3.1.41, 2.3.1.85, 2.3.1.86, 2.3.1.179
   Malonyl-[acyl-carrier protein] + Butyryl-[acp] ⇌ CO2 + Acyl-carrier protein + 3-Oxohexanoyl-[acp]  (system)
   Genes: CBJ33584.1 or CBN77121.1 or CBN77813.1 or CBN76727.1
   Note: Included by getKEGGModelForOrganism (using HMMs)

12. hexanoyl-[acyl-carrier protein]:malonyl-[acyl-carrier-protein] C-acyltransferase (decarboxylating), EC 2.3.1.41, 2.3.1.85, 2.3.1.86, 2.3.1.179
   Malonyl-[acyl-carrier protein] + Hexanoyl-[acp] ⇌ CO2 + Acyl-carrier protein + 3-Oxooctanoyl-[acp]  (system)
   Genes: CBJ33584.1 or CBN77121.1 or CBN77813.1 or CBN76727.1
   Note: Included by getKEGGModelForOrganism (using HMMs)

13. Octanoyl-[acyl-carrier protein]:malonyl-[acyl-carrier-protein] C-acyltransferase (decarboxylating), EC 2.3.1.41, 2.3.1.85, 2.3.1.86, 2.3.1.179
   Malonyl-[acyl-carrier protein] + Octanoyl-[acp] ⇌ CO2 + Acyl-carrier protein + 3-Oxodecanoyl-[acp]  (system)
   Genes: CBJ33584.1 or CBN77121.1 or CBN77813.1 or CBN76727.1
   Note: Included by getKEGGModelForOrganism (using HMMs)

14. Decanoyl-[acyl-carrier protein]:malonyl-[acyl-carrier-protein] C-acyltransferase (decarboxylating), EC 2.3.1.41, 2.3.1.85, 2.3.1.86, 2.3.1.179
   Malonyl-[acyl-carrier protein] + Decanoyl-[acp] ⇌ CO2 + Acyl-carrier protein + 3-Oxododecanoyl-[acp]  (system)
   Genes: CBJ33584.1 or CBN77121.1 or CBN77813.1 or CBN76727.1
   Note: Included by getKEGGModelForOrganism (using HMMs)

15. Tetradecanoyl-[acyl-carrier protein]:malonyl-[acyl-carrier-protein] C-acyltransferase (decarboxylating), EC 2.3.1.41, 2.3.1.85, 2.3.1.86, 2.3.1.179
   Malonyl-[acyl-carrier protein] + Tetradecanoyl-[acp] ⇌ CO2 + Acyl-carrier protein + 3-Oxohexadecanoyl-[acp]  (system)
   Genes: CBJ33584.1 or CBN77121.1 or CBN77813.1 or CBN76727.1
   Note: Included by getKEGGModelForOrganism (using HMMs)

16. MNXR150058, EC 2.3.1.41, 2.3.1.179, 2.3.1.199, 2.3.1.-
   Malonyl-[acyl-carrier protein] + Hexadecanoyl-[acp] ⇌ CO2 + Acyl-carrier protein + 3-Oxostearoyl-[acp]  (system)
   Genes: CBN77121.1 or CBN77813.1 or CBN76727.1 or CBN78890.1
   Note: Included by getKEGGModelForOrganism (using HMMs)

17. MNXR111352, EC 1.1.1.100, 2.3.1.-
   NADPH + H+ + 3-Oxostearoyl-[acp] ⇌ NADP+ + (3R)-3-Hydroxyoctadecanoyl-[acyl-carrier protein]  (system)
   Genes: CBJ48414.1 or CBN78841.1 or CBJ28016.1 or CBJ28018.1 or CBN74948.1 or CBJ28015.1 or CBN74950.1 or CBN78054.1 or CBJ31195.1 or CBN75739.1 or CBN76651.1
   Note: Included by getKEGGModelForOrganism (using HMMs)

18. MNXR152630, EC 2.3.1.-, 4.2.1.-
   (3R)-3-Hydroxyoctadecanoyl-[acyl-carrier protein] ⇌ H2O + (2E)-Octadecenoyl-[acp]  (system)
   Genes: CBJ32128.1
   Note: Included by getKEGGModelForOrganism (using HMMs)

19. octadecanoyl-[acp]:NAD+ trans-2-oxidoreductase, EC 1.3.1.9, 1.3.1.-, 2.3.1.-
   NADH + H+ + (2E)-Octadecenoyl-[acp] ⇌ NAD+ + Octadecanoyl-[acyl-carrier protein]  (system)
   Genes: CBN77155.1 or CBJ30182.1
   Note: Included by getKEGGModelForOrganism (using HMMs)

20. octanoyl-[acyl-carrier protein] hydrolase, EC 3.1.2.21
   H2O + Octanoyl-[acp] ⇌ Acyl-carrier protein + Octanoic acid  (system)
   Genes: CBN76062.1
   Note: Included by getKEGGModelForOrganism (using HMMs)

21. decanoyl-[acyl-carrier protein] hydrolase, EC 3.1.2.21
   H2O + Decanoyl-[acp] ⇌ Acyl-carrier protein + Decanoic acid  (system)
   Genes: CBN76062.1
   Note: Included by getKEGGModelForOrganism (using HMMs)

22. tetradecanoyl-[acyl-carrier protein] hydrolase, EC 3.1.2.14
   H2O + Tetradecanoyl-[acp] ⇌ Acyl-carrier protein + Tetradecanoic acid  (system)
   Genes: CBJ33584.1
   Note: Included by getKEGGModelForOrganism (using HMMs)

23. (3R)-3-hydroxypalmitoyl-[acyl-carrier-protein]:NADP+ oxidoreductase, EC 1.1.1.100, 1.1.1.-, 2.3.1.85, 2.3.1.86
   NADP+ + (3R)-3-Hydroxypalmitoyl-[acyl-carrier protein] ⇌ NADPH + H+ + 3-Oxohexadecanoyl-[acp]  (system)
   Genes: CBJ48414.1 or CBN78841.1 or CBJ28016.1 or CBJ28018.1 or CBN74948.1 or CBJ28015.1 or CBN74950.1 or CBN78054.1 or CBJ31195.1 or CBN75739.1 or CBN76651.1 or CBJ33584.1
   Note: Included by getKEGGModelForOrganism (using HMMs)

24. (3R)-3-hydroxydodecanoyl-[acyl-carrier-protein]:NADP+ oxidoreductase, EC 1.1.1.100, 1.1.1.-, 2.3.1.85, 2.3.1.86
   NADP+ + (3R)-3-Hydroxydodecanoyl-[acyl-carrier protein] ⇌ NADPH + H+ + 3-Oxododecanoyl-[acp]  (system)
   Genes: CBJ48414.1 or CBN78841.1 or CBJ28016.1 or CBJ28018.1 or CBN74948.1 or CBJ28015.1 or CBN74950.1 or CBN78054.1 or CBJ31195.1 or CBN75739.1 or CBN76651.1 or CBJ33584.1
   Note: Included by getKEGGModelForOrganism (using HMMs)

25. (3R)-3-hydroxydecanoyl-[acyl-carrier-protein]:NADP+ oxidoreductase, EC 1.1.1.100, 1.1.1.-, 2.3.1.85, 2.3.1.86
   NADP+ + (3R)-3-Hydroxydecanoyl-[acyl-carrier protein] ⇌ NADPH + 3-Oxodecanoyl-[acp]  (system)
   Genes: CBJ48414.1 or CBN78841.1 or CBJ28016.1 or CBJ28018.1 or CBN74948.1 or CBJ28015.1 or CBN74950.1 or CBN78054.1 or CBJ31195.1 or CBN75739.1 or CBN76651.1 or CBJ33584.1
   Note: Included by getKEGGModelForOrganism (using HMMs)

26. (3R)-3-hydroxyoctanoyl-[acyl-carrier-protein]:NADP+ oxidoreductase, EC 1.1.1.100, 1.1.1.-, 2.3.1.85, 2.3.1.86
   NADP+ + (3R)-3-Hydroxyoctanoyl-[acyl-carrier protein] ⇌ NADPH + H+ + 3-Oxooctanoyl-[acp]  (system)
   Genes: CBJ48414.1 or CBN78841.1 or CBJ28016.1 or CBJ28018.1 or CBN74948.1 or CBJ28015.1 or CBN74950.1 or CBN78054.1 or CBJ31195.1 or CBN75739.1 or CBN76651.1 or CBJ33584.1
   Note: Included by getKEGGModelForOrganism (using HMMs)

27. (3R)-3-hydroxyhexanoyl-[acyl-carrier-protein]:NADP+ oxidoreductase, EC 1.1.1.100, 1.1.1.-, 2.3.1.85, 2.3.1.86
   NADP+ + (3R)-3-Hydroxyhexanoyl-[acyl-carrier protein] ⇌ NADPH + H+ + 3-Oxohexanoyl-[acp]  (system)
   Genes: CBJ48414.1 or CBN78841.1 or CBJ28016.1 or CBJ28018.1 or CBN74948.1 or CBJ28015.1 or CBN74950.1 or CBN78054.1 or CBJ31195.1 or CBN75739.1 or CBN76651.1 or CBJ33584.1
   Note: Included by getKEGGModelForOrganism (using HMMs)

28. (3R)-3-hydroxytetradecanoyl-[acyl-carrier-protein]:NADP+ oxidoreductase, EC 1.1.1.100, 1.1.1.-, 2.3.1.85, 2.3.1.86
   NADP+ + (3R)-3-Hydroxytetradecanoyl-[acyl-carrier protein] ⇌ NADPH + H+ + 3-Oxotetradecanoyl-[acp]  (system)
   Genes: CBJ48414.1 or CBN78841.1 or CBJ28016.1 or CBJ28018.1 or CBN74948.1 or CBJ28015.1 or CBN74950.1 or CBN78054.1 or CBJ31195.1 or CBN75739.1 or CBN76651.1 or CBJ33584.1
   Note: Included by getKEGGModelForOrganism (using HMMs)

29. (3R)-3-hydroxybutanoyl-[acyl-carrier-protein] hydro-lyase, EC 2.3.1.85, 2.3.1.86, 2.3.1.-, 4.2.1.59
   (3R)-3-Hydroxybutanoyl-[acyl-carrier protein] ⇌ H2O + But-2-enoyl-[acyl-carrier protein]  (system)
   Genes: CBJ33584.1 or CBJ32128.1
   Note: Included by getKEGGModelForOrganism (using HMMs)

30. butyryl-[acp]:NAD+ trans-2-oxidoreductase, EC 1.3.1.9, 2.3.1.-
   NAD+ + Butyryl-[acp] ⇌ NADH + H+ + But-2-enoyl-[acyl-carrier protein]  (system)
   Genes: CBN77155.1 or CBJ30182.1
   Note: Included by getKEGGModelForOrganism (using HMMs)

31. butyryl-[acp]:NADP+ trans-2-oxidoreductase, EC 1.3.1.10, 1.3.1.39, 1.3.1.104, 1.3.1.-
   NADP+ + Butyryl-[acp] ⇌ NADPH + H+ + But-2-enoyl-[acyl-carrier protein]  (system)
   Genes: CBN77155.1 or CBJ30182.1 or CBJ33584.1 or CBN79094.1
   Note: Included by getKEGGModelForOrganism (using HMMs)

32. (3R)-3-hydroxydecanoyl-[acyl-carrier-protein] hydro-lyase, EC 2.3.1.85, 2.3.1.86, 2.3.1.-, 4.2.1.59
   (3R)-3-Hydroxydecanoyl-[acyl-carrier protein] ⇌ H2O + trans-Dec-2-enoyl-[acp]  (system)
   Genes: CBJ33584.1 or CBJ32128.1
   Note: Included by getKEGGModelForOrganism (using HMMs)

33. decanoyl-[acp]:NAD+ trans-2-oxidoreductase, EC 1.3.1.9, 2.3.1.-
   NAD+ + Decanoyl-[acp] ⇌ NADH + H+ + trans-Dec-2-enoyl-[acp]  (system)
   Genes: CBN77155.1 or CBJ30182.1
   Note: Included by getKEGGModelForOrganism (using HMMs)

34. decanoyl-[acp]:NADP+ trans-2-oxidoreductase, EC 1.3.1.10, 1.3.1.39, 1.3.1.104, 1.3.1.-
   NADP+ + Decanoyl-[acp] ⇌ NADPH + H+ + trans-Dec-2-enoyl-[acp]  (system)
   Genes: CBN77155.1 or CBJ30182.1 or CBJ33584.1 or CBN79094.1
   Note: Included by getKEGGModelForOrganism (using HMMs)

35. (3R)-3-hydroxyoctanoyl-[acyl-carrier-protein] hydro-lyase, EC 2.3.1.85, 2.3.1.86, 2.3.1.-, 4.2.1.59
   (3R)-3-Hydroxyoctanoyl-[acyl-carrier protein] ⇌ H2O + trans-Oct-2-enoyl-[acp]  (system)
   Genes: CBJ33584.1 or CBJ32128.1
   Note: Included by getKEGGModelForOrganism (using HMMs)

36. octanoyl-[acp]:NAD+ trans-2-oxidoreductase, EC 1.3.1.9, 2.3.1.-
   NAD+ + Octanoyl-[acp] ⇌ NADH + H+ + trans-Oct-2-enoyl-[acp]  (system)
   Genes: CBN77155.1 or CBJ30182.1
   Note: Included by getKEGGModelForOrganism (using HMMs)

37. octanoyl-[acp]:NADP+ trans-2-oxidoreductase, EC 1.3.1.10, 1.3.1.39, 1.3.1.104, 1.3.1.-
   NADP+ + Octanoyl-[acp] ⇌ NADPH + H+ + trans-Oct-2-enoyl-[acp]  (system)
   Genes: CBN77155.1 or CBJ30182.1 or CBJ33584.1 or CBN79094.1
   Note: Included by getKEGGModelForOrganism (using HMMs)

38. (3R)-3-hydroxypalmitoyl-[acyl-carrier-protein] hydro-lyase, EC 2.3.1.85, 2.3.1.86, 2.3.1.-, 4.2.1.59
   (3R)-3-Hydroxypalmitoyl-[acyl-carrier protein] ⇌ H2O + trans-Hexadec-2-enoyl-[acp]  (system)
   Genes: CBJ33584.1 or CBJ32128.1
   Note: Included by getKEGGModelForOrganism (using HMMs)

39. hexadecanoyl-[acp]:NAD+ trans-2-oxidoreductase, EC 1.3.1.9, 2.3.1.-
   NAD+ + Hexadecanoyl-[acp] ⇌ NADH + H+ + trans-Hexadec-2-enoyl-[acp]  (system)
   Genes: CBN77155.1 or CBJ30182.1
   Note: Included by getKEGGModelForOrganism (using HMMs)

40. hexadecanoyl-[acp]:NADP+ trans-2-oxidoreductase, EC 1.3.1.10, 1.3.1.39, 1.3.1.104, 1.3.1.-
   NADP+ + Hexadecanoyl-[acp] ⇌ NADPH + H+ + trans-Hexadec-2-enoyl-[acp]  (system)
   Genes: CBN77155.1 or CBJ30182.1 or CBJ33584.1 or CBN79094.1
   Note: Included by getKEGGModelForOrganism (using HMMs)

41. (3R)-3-hydroxytetradecanoyl-[acyl-carrier-protein] hydro-lyase, EC 2.3.1.85, 2.3.1.86, 2.3.1.-, 4.2.1.59
   (3R)-3-Hydroxytetradecanoyl-[acyl-carrier protein] ⇌ H2O + trans-Tetradec-2-enoyl-[acp]  (system)
   Genes: CBJ33584.1 or CBJ32128.1
   Note: Included by getKEGGModelForOrganism (using HMMs)

42. tetradecanoyl-[acp]:NAD+ trans-2-oxidoreductase, EC 1.3.1.9, 2.3.1.-
   NAD+ + Tetradecanoyl-[acp] ⇌ NADH + H+ + trans-Tetradec-2-enoyl-[acp]  (system)
   Genes: CBN77155.1 or CBJ30182.1
   Note: Included by getKEGGModelForOrganism (using HMMs)

43. tetradecanoyl-[acp]:NADP+ trans-2-oxidoreductase, EC 1.3.1.10, 1.3.1.39, 1.3.1.104, 1.3.1.-
   NADP+ + Tetradecanoyl-[acp] ⇌ NADPH + H+ + trans-Tetradec-2-enoyl-[acp]  (system)
   Genes: CBN77155.1 or CBJ30182.1 or CBJ33584.1 or CBN79094.1
   Note: Included by getKEGGModelForOrganism (using HMMs)

44. dodecanoyl-[acp]:NAD+ trans-2-oxidoreductase, EC 1.3.1.9, 2.3.1.-
   NAD+ + Dodecanoyl-[acyl-carrier protein] ⇌ NADH + H+ + trans-Dodec-2-enoyl-[acp]  (system)
   Genes: CBN77155.1 or CBJ30182.1
   Note: Included by getKEGGModelForOrganism (using HMMs)

45. dodecanoyl-[acp]:NADP+ trans-2-oxidoreductase, EC 1.3.1.10, 1.3.1.39, 1.3.1.104, 1.3.1.-
   NADP+ + Dodecanoyl-[acyl-carrier protein] ⇌ NADPH + H+ + trans-Dodec-2-enoyl-[acp]  (system)
   Genes: CBN77155.1 or CBJ30182.1 or CBJ33584.1 or CBN79094.1
   Note: Included by getKEGGModelForOrganism (using HMMs)

46. (3R)-3-hydroxydodecanoyl-[acyl-carrier-protein] hydro-lyase, EC 2.3.1.85, 2.3.1.86, 2.3.1.-, 4.2.1.59
   (3R)-3-Hydroxydodecanoyl-[acyl-carrier protein] ⇌ H2O + trans-Dodec-2-enoyl-[acp]  (system)
   Genes: CBJ33584.1 or CBJ32128.1
   Note: Included by getKEGGModelForOrganism (using HMMs)

47. (3R)-3-hydroxyhexanoyl-[acyl-carrier-protein] hydro-lyase, EC 2.3.1.85, 2.3.1.86, 2.3.1.-, 4.2.1.59
   (3R)-3-Hydroxyhexanoyl-[acyl-carrier protein] ⇌ H2O + trans-Hex-2-enoyl-[acp]  (system)
   Genes: CBJ33584.1 or CBJ32128.1
   Note: Included by getKEGGModelForOrganism (using HMMs)

48. hexanoyl-[acp]:NAD+ trans-2-oxidoreductase, EC 1.3.1.9, 2.3.1.-
   NAD+ + Hexanoyl-[acp] ⇌ NADH + H+ + trans-Hex-2-enoyl-[acp]  (system)
   Genes: CBN77155.1 or CBJ30182.1
   Note: Included by getKEGGModelForOrganism (using HMMs)

49. hexanoyl-[acp]:NADP+ trans-2-oxidoreductase, EC 1.3.1.10, 1.3.1.39, 1.3.1.104, 1.3.1.-
   NADP+ + Hexanoyl-[acp] ⇌ NADPH + H+ + trans-Hex-2-enoyl-[acp]  (system)
   Genes: CBN77155.1 or CBJ30182.1 or CBJ33584.1 or CBN79094.1
   Note: Included by getKEGGModelForOrganism (using HMMs)

Genes: CBN79325.1, CBJ33757.1, CBJ32783.1, CBN78354.1, CBJ27350.1, CBJ32681.1, CBJ33608.1, CBJ33584.1, CBN74809.1, CBN76062.1, CBN77121.1, CBN77813.1, CBN76727.1, CBJ32128.1, CBN77155.1, CBJ30182.1, CBN79094.1, CBJ48414.1, CBN78841.1, CBJ28016.1, CBJ28018.1, CBN74948.1, CBJ28015.1, CBN74950.1, CBN78054.1, CBJ31195.1, CBN75739.1, CBN76651.1, CBN78890.1, CBN77814.1